KBase model GCF_000024085.1: Histidine metabolism
Organism: Kangiella koreensis DSM 16069
15 reactions and 14 genes.
The model file names no subsystems; reactions are grouped by the subsystem or pathway that their identifiers have in BiGG, VMH, KEGG or MetaCyc, so a group may be only a fragment of its pathway.

1. 5-Amino-2-oxopentanoate:2-oxoglutarate aminotransferase, EC 2.6.1.9
   2-Oxoglutarate + L-histidinol-phosphate <=> L-Glutamate + imidazole acetol-phosphate  (cytosol)
   Genes: KKOR_RS04490 and KKOR_RS04290

2. N-Formyl-L-glutamate amidohydrolase, EC 3.5.1.68
   H2O + N-Formyl-L-glutamate <=> L-Glutamate + Formate  (cytosol)
   Genes: KKOR_RS07670

3. 1-(5-phospho-D-ribosyl)-ATP:diphosphate phospho-alpha-D-ribosyl-transferase, EC 2.4.2.17
   ATP + PRPP => PPi + H+ + Phosphoribosyl-ATP  (cytosol)
   Genes: KKOR_RS04285

4. Phosphoribosyl-ATP pyrophosphohydrolase, EC 3.6.1.31
   H2O + Phosphoribosyl-ATP => PPi + 2 H+ + Phosphoribosyl-AMP  (cytosol)
   Genes: KKOR_RS04310

5. 1-(5-phospho-D-ribosyl)-AMP 1,6-hydrolase, EC 3.5.4.19
   H2O + Phosphoribosyl-AMP <=> phosphoribosylformiminoaicar-phosphate  (cytosol)
   Genes: KKOR_RS04310

6. N-(5'-Phospho-D-ribosylformimino)-5-amino-1- (5''-phospho-D-ribosyl)-4-imidazolecarboxamide ketol-isomerase, EC 5.3.1.16
   H+ + phosphoribosylformiminoaicar-phosphate <=> phosphoribulosylformimino-AICAR-phosphate  (cytosol)
   Genes: KKOR_RS04310

7. Imidazole-glycerol-3-phosphate synthase, EC 2.4.2.-, 4.1.3.-, 4.3.2.10
   L-Glutamine + phosphoribulosylformimino-AICAR-phosphate => L-Glutamate + 2 H+ + D-erythro-imidazol-glycerol-phosphate + AICAR  (cytosol)
   Genes: KKOR_RS04300 and KKOR_RS04305

8. D-erythro-1-(Imidazol-4-yl)glycerol 3-phosphate hydro-lyase, EC 4.2.1.19
   D-erythro-imidazol-glycerol-phosphate => H2O + imidazole acetol-phosphate  (cytosol)
   Genes: KKOR_RS04295

9. L-Histidinol-phosphate phosphohydrolase, EC 3.1.3.15
   H2O + L-histidinol-phosphate => Phosphate + L-Histidinol  (cytosol)
   Genes: KKOR_RS12755

10. L-Histidinol:NAD+ oxidoreductase, EC 1.1.1.23
   NAD + L-Histidinol <=> NADH + H+ + L-Histidinal  (cytosol)
   Genes: KKOR_RS04315

11. L-Histidinal:NAD+ oxidoreductase, EC 1.1.1.23
   H2O + NAD + L-Histidinal => NADH + 2 H+ + L-Histidine  (cytosol)
   Genes: KKOR_RS04315

12. L-histidine ammonia-lyase (urocanate-forming), EC 4.3.1.3
   L-Histidine => NH3 + Urocanate  (cytosol)
   Genes: KKOR_RS07685

13. 4,5-Dihydro-4-oxo-5-imidazolepropanoate hydro-lyase, EC 4.2.1.49
   H+ + 4-Imidazolone-5-propanoate <=> H2O + Urocanate  (cytosol)
   Genes: KKOR_RS07680

14. 4-imidazolone-5-propanoate amidohydrolase, EC 3.5.2.7
   H2O + H+ + 4-Imidazolone-5-propanoate => N-Formimino-L-glutamate  (cytosol)
   Genes: KKOR_RS07660

15. N-Formimino-L-glutamate iminohydrolase, EC 3.5.3.13
   H2O + N-Formimino-L-glutamate <=> NH3 + N-Formyl-L-glutamate  (cytosol)
   Genes: KKOR_RS07655